One subsystem of AGORA2 Helicobacter pylori R055a, a genome-scale metabolic model of Helicobacter pylori R055a, version 2.01: 5 reactions and 5 genes.
Reactions are grouped by the subsystem they have in other AGORA2 strains.

- 3,4-Dihydroxymandelaldehyde + H+ + NADH <-> 3,4-Dihydroxyphenylethyleneglycol + NAD+ in the cytoplasm. 3, 4-Dihydroxyphenylethyleneglycol:NAD+ Oxidoreductase (EC 1.1.1.1), encoded by OUQ_RS08350. Rhea 31150; KEGG R04880; MetaNetX MNXR94833.
- L-Arogenate + NAD+ <-> CO2 + NADH + L-tyrosine in the cytoplasm. Arogenate dehydrogenase (NAD+) (EC 1.3.1.43), encoded by 1145117.3.1583_24.peg. MetaNetX MNXR7251.
- 2-Oxoglutarate + L-tyrosine <-> 3-(4-hydroxyphenyl)pyruvate + L-glutamate in the cytoplasm. Tyrosine Transaminase (EC 2.6.1.1, 2.6.1.5, 2.6.1.57, 2.6.1.9), encoded by 1145117.3.559_10_21.peg. KEGG R00734; MetaNetX MNXR105000.
- NAD+ + Prephenate -> 3-(4-hydroxyphenyl)pyruvate + CO2 + NADH in the cytoplasm. prephenate dehydrogenase (EC 1.3.1.12), encoded by 1145117.3.1583_24.peg. MetaNetX MNXR4402.
- NADP+ + Prephenate -> 3-(4-hydroxyphenyl)pyruvate + CO2 + NADPH in the cytoplasm. PrephenateNADP+ oxidoreductase(decarboxylating) (EC 1.3.1.13), encoded by OUQ_RS09970 or WP_000643516.1. MetaNetX MNXR4403.

Genes: OUQ_RS08350, 1145117.3.1583_24.peg, OUQ_RS09970, WP_000643516.1, 1145117.3.559_10_21.peg

Subsystem: Tyrosine metabolism